SRR9220797.asm1 (Gibbons-Lab/2021_microbiome_course_data): Transport, Inner Membrane (part 2 of 2)
Organism: an organism or community that the file does not name
178 reactions and 91 genes.
The model file names no subsystems; reactions are grouped by the subsystem or pathway that their identifiers have in BiGG, VMH, KEGG or MetaCyc, so a group may be only a fragment of its pathway.

90. Phosphatidylethanolamine transport via ABC system (n-C14:1, periplasm)
   ATP [cytosol] + H2O [cytosol] + Phosphatidylethanolamine (ditetradec-7-enoyl, n-C14:1) [cytosol] -> ADP [cytosol] + H+ [cytosol] + Phosphatidylethanolamine (ditetradec-7-enoyl, n-C14:1) [periplasm] + Phosphate [cytosol]
   Genes: k141_0_51 or k141_0_52

91. Phosphatidylethanolamine transport via ABC system (n-C16:0, periplasm)
   ATP [cytosol] + H2O [cytosol] + Phosphatidylethanolamine (dihexadecanoyl, n-C16:0) [cytosol] -> ADP [cytosol] + H+ [cytosol] + Phosphatidylethanolamine (dihexadecanoyl, n-C16:0) [periplasm] + Phosphate [cytosol]
   Genes: k141_0_51 or k141_0_52

92. Phosphatidylethanolamine transport via ABC system (n-C16:1, periplasm)
   ATP [cytosol] + H2O [cytosol] + Phosphatidylethanolamine (dihexadec-9enoyl, n-C16:1) [cytosol] -> ADP [cytosol] + H+ [cytosol] + Phosphatidylethanolamine (dihexadec-9enoyl, n-C16:1) [periplasm] + Phosphate [cytosol]
   Genes: k141_0_51 or k141_0_52

93. Phosphatidylethanolamine transport via ABC system (n-C18:0, periplasm)
   ATP [cytosol] + H2O [cytosol] + Phosphatidylethanolamine (dioctadecanoyl, n-C18:0) [cytosol] -> ADP [cytosol] + H+ [cytosol] + Phosphatidylethanolamine (dioctadecanoyl, n-C18:0) [periplasm] + Phosphate [cytosol]
   Genes: k141_0_51 or k141_0_52

94. Phosphatidylethanolamine transport via ABC system (n-C18:1, periplasm)
   ATP [cytosol] + H2O [cytosol] + Phosphatidylethanolamine (dioctadec-11-enoyl, n-C18:1) [cytosol] -> ADP [cytosol] + H+ [cytosol] + Phosphatidylethanolamine (dioctadec-11-enoyl, n-C18:1) [periplasm] + Phosphate [cytosol]
   Genes: k141_0_51 or k141_0_52

95. Phosphatidylglycerol transport via ABC system (n-C12:0, periplasm)
   ATP [cytosol] + H2O [cytosol] + Phosphatidylglycerol (didodecanoyl, n-C12:0) [cytosol] -> ADP [cytosol] + H+ [cytosol] + Phosphatidylglycerol (didodecanoyl, n-C12:0) [periplasm] + Phosphate [cytosol]
   Genes: k141_0_51 or k141_0_52

96. Phosphatidylglycerol transport via ABC system (n-C14:0, periplasm)
   ATP [cytosol] + H2O [cytosol] + Phosphatidylglycerol (ditetradecanoyl, n-C14:0) [cytosol] -> ADP [cytosol] + H+ [cytosol] + Phosphatidylglycerol (ditetradecanoyl, n-C14:0) [periplasm] + Phosphate [cytosol]
   Genes: k141_0_51 or k141_0_52

97. Phosphatidylglycerol transport via ABC system (n-C14:1, periplasm)
   ATP [cytosol] + H2O [cytosol] + Phosphatidylglycerol (ditetradec-7-enoyl, n-C14:1) [cytosol] -> ADP [cytosol] + H+ [cytosol] + Phosphatidylglycerol (ditetradec-7-enoyl, n-C14:1) [periplasm] + Phosphate [cytosol]
   Genes: k141_0_51 or k141_0_52

98. Phosphatidylglycerol transport via ABC system (n-C16:0, periplasm)
   ATP [cytosol] + H2O [cytosol] + Phosphatidylglycerol (dihexadecanoyl, n-C16:0) [cytosol] -> ADP [cytosol] + H+ [cytosol] + Phosphatidylglycerol (dihexadecanoyl, n-C16:0) [periplasm] + Phosphate [cytosol]
   Genes: k141_0_51 or k141_0_52

99. Phosphatidylglycerol transport via ABC system (n-C16:1, periplasm)
   ATP [cytosol] + H2O [cytosol] + Phosphatidylglycerol (dihexadec-9-enoyl, n-C16:1) [cytosol] -> ADP [cytosol] + H+ [cytosol] + Phosphatidylglycerol (dihexadec-9-enoyl, n-C16:1) [periplasm] + Phosphate [cytosol]
   Genes: k141_0_51 or k141_0_52

100. Phosphatidylglycerol transport via ABC system (n-C18:0, periplasm)
   ATP [cytosol] + H2O [cytosol] + Phosphatidylglycerol (dioctadecanoyl, n-C18:0) [cytosol] -> ADP [cytosol] + H+ [cytosol] + Phosphatidylglycerol (dioctadecanoyl, n-C18:0) [periplasm] + Phosphate [cytosol]
   Genes: k141_0_51 or k141_0_52

101. Phosphatidylglycerol transport via ABC system (n-C18:1, periplasm)
   ATP [cytosol] + H2O [cytosol] + Phosphatidylglycerol (dioctadec-11-enoyl, n-C18:1) [cytosol] -> ADP [cytosol] + H+ [cytosol] + Phosphatidylglycerol (dioctadec-11-enoyl, n-C18:1) [periplasm] + Phosphate [cytosol]
   Genes: k141_0_51 or k141_0_52

102. Phosphatidylglycerophosphate transport via ABC system (n-C12:0, periplasm)
   ATP [cytosol] + H2O [cytosol] + Phosphatidylglycerophosphate (didodecanoyl, n-C12:0) [cytosol] -> ADP [cytosol] + H+ [cytosol] + Phosphatidylglycerophosphate (didodecanoyl, n-C12:0) [periplasm] + Phosphate [cytosol]
   Genes: k141_0_51 or k141_0_52

103. Phosphatidylglycerophosphate transport via ABC system (n-C14:0, periplasm)
   ATP [cytosol] + H2O [cytosol] + Phosphatidylglycerophosphate (ditetradecanoyl, n-C14:0) [cytosol] -> ADP [cytosol] + H+ [cytosol] + Phosphatidylglycerophosphate (ditetradecanoyl, n-C14:0) [periplasm] + Phosphate [cytosol]
   Genes: k141_0_51 or k141_0_52

104. Phosphatidylglycerophosphate transport via ABC system (n-C14:1, periplasm)
   ATP [cytosol] + H2O [cytosol] + Phosphatidylglycerophosphate (ditetradec-7-enoyl, n-C14:1) [cytosol] -> ADP [cytosol] + H+ [cytosol] + Phosphatidylglycerophosphate (ditetradec-7-enoyl, n-C14:1) [periplasm] + Phosphate [cytosol]
   Genes: k141_0_51 or k141_0_52

105. Phosphatidylglycerophosphate transport via ABC system (n-C16:1, periplasm)
   ATP [cytosol] + H2O [cytosol] + Phosphatidylglycerophosphate (dihexadec-9-enoyl, n-C16:1) [cytosol] -> ADP [cytosol] + H+ [cytosol] + Phosphatidylglycerophosphate (dihexadec-9-enoyl, n-C16:1) [periplasm] + Phosphate [cytosol]
   Genes: k141_0_51 or k141_0_52

106. Phosphatidylglycerophosphate transport via ABC system (n-C18:0, periplasm)
   ATP [cytosol] + H2O [cytosol] + Phosphatidylglycerophosphate (dioctadecanoyl, n-C18:0) [cytosol] -> ADP [cytosol] + H+ [cytosol] + Phosphatidylglycerophosphate (dioctadecanoyl, n-C18:0) [periplasm] + Phosphate [cytosol]
   Genes: k141_0_51 or k141_0_52

107. Phosphatidylglycerophosphate transport via ABC system (n-C18:1, periplasm)
   ATP [cytosol] + H2O [cytosol] + Phosphatidylglycerophosphate (dioctadec-11-enoyl, n-C18:1) [cytosol] -> ADP [cytosol] + H+ [cytosol] + Phosphatidylglycerophosphate (dioctadec-11-enoyl, n-C18:1) [periplasm] + Phosphate [cytosol]
   Genes: k141_0_51 or k141_0_52

108. Na+/Propionate symporter (periplasm)
   Sodium [periplasm] + Propionate (n-C3:0) [periplasm] -> Sodium [cytosol] + Propionate (n-C3:0) [cytosol]
   Genes: k141_25_152

109. L-proline transport via ABC system (periplasm)
   ATP [cytosol] + H2O [cytosol] + L-Proline [periplasm] -> ADP [cytosol] + H+ [cytosol] + Phosphate [cytosol] + L-Proline [cytosol]
   Genes: k141_19_68 or k141_21_498 or k141_21_506 or (k141_0_10 and k141_19_68) or (k141_21_416 and k141_21_511 and k141_5_7) or (k141_28_286 and k141_28_287 and k141_28_288 and k141_28_289)

110. L-proline reversible transport via proton symport (periplasm)
   H+ [periplasm] + L-Proline [periplasm] -> H+ [cytosol] + L-Proline [cytosol]
   Genes: k141_21_424 or k141_25_99

111. Na+/Proline-L symporter (periplasm)
   Sodium [periplasm] + L-Proline [periplasm] -> Sodium [cytosol] + L-Proline [cytosol]
   Genes: k141_25_152

112. Putrescine transport via ABC system (periplasm), EC 3.6.3.31
   ATP [cytosol] + H2O [cytosol] + Putrescine [periplasm] -> ADP [cytosol] + H+ [cytosol] + Phosphate [cytosol] + Putrescine [cytosol]
   Genes: k141_0_61 or k141_15_10 or k141_20_68 or k141_21_313 or k141_21_523 or k141_28_304 or (k141_0_61 and k141_19_61) or (k141_12_2 and k141_28_304)

113. Quinate transport (periplasm)
   Quinate [periplasm] <-> Quinate [cytosol]

114. Quinateproton symport transport
   H+ [periplasm] + Quinate [periplasm] -> H+ [cytosol] + Quinate [cytosol]
   Genes: k141_25_106

115. R 3 Hydroxy acid transport diffusion C101   periplasm
   3 Hydroxy 4Z decenic acid [periplasm] <-> 3 Hydroxy 4Z decenic acid [cytosol]

116. D-ribose transport via ABC system (periplasm), EC 3.6.3.17
   ATP [cytosol] + H2O [cytosol] + D-Ribose [periplasm] -> ADP [cytosol] + H+ [cytosol] + Phosphate [cytosol] + D-Ribose [cytosol]
   Genes: k141_21_403 or k141_21_404 or k141_21_405 or (k141_21_403 and k141_21_405) or (k141_21_403 and k141_21_404 and k141_21_406) or (k141_21_403 and k141_21_405 and k141_21_406) or (k141_21_404 and k141_21_405 and k141_21_406) or (k141_21_403 and k141_21_404 and k141_21_405 and k141_21_406)

117. Salmochelin S4 transport via ABC system periplasm
   ATP [cytosol] + H2O [cytosol] + Salmochelin-S4 [cytosol] -> ADP [cytosol] + H+ [cytosol] + Phosphate [cytosol] + Salmochelin-S4 [periplasm]
   Genes: k141_0_51

118. L-serine via sodium symport (periplasm)
   Sodium [periplasm] + L-Serine [periplasm] -> Sodium [cytosol] + L-Serine [cytosol]
   Genes: k141_5_3

119. Shikimate transport in via proton symport (periplasm)
   H+ [periplasm] + Shikimate [periplasm] -> H+ [cytosol] + Shikimate [cytosol]
   Genes: k141_25_106

120. Sulfite transport via ABC system (periplasm)
   ATP [cytosol] + H2O [cytosol] + Sulfite [periplasm] -> ADP [cytosol] + H+ [cytosol] + Phosphate [cytosol] + Sulfite [cytosol]
   Genes: k141_27_6 or (k141_20_68 and k141_8_62)

121. Sucrose transport via PEP:Pyr  (periplasm)
   Phosphoenolpyruvate [cytosol] + Sucrose [periplasm] -> Pyruvate [cytosol] + Sucrose 6-phosphate [cytosol]
   Genes: k141_28_8

122. L-threonine transport via ABC system (periplasm)
   ATP [cytosol] + H2O [cytosol] + L-Threonine [periplasm] -> ADP [cytosol] + H+ [cytosol] + Phosphate [cytosol] + L-Threonine [cytosol]
   Genes: k141_28_286 and k141_28_287 and k141_28_288 and k141_28_289

123. L-threonine  via sodium symport (periplasm)
   Sodium [periplasm] + L-Threonine [periplasm] -> Sodium [cytosol] + L-Threonine [cytosol]
   Genes: k141_5_3

124. Trinitrotoluene transport via diffusion  periplasm to cytosol  irreversible
   2 4 6 Trinitrotoluene [periplasm] -> 2 4 6 Trinitrotoluene [cytosol]

125. Uric acid transporter
   H+ [periplasm] + Urate [periplasm] -> H+ [cytosol] + Urate [cytosol]
   Genes: k141_21_279

126. Urea transport via facilitate diffusion (periplasm)
   Urea [periplasm] <-> Urea [cytosol]
   Genes: k141_14_122

127. Uridine transport in via proton symport (periplasm)
   H+ [periplasm] + Uridine [periplasm] -> H+ [cytosol] + Uridine [cytosol]

128. L-valine transport via ABC system (periplasm)
   ATP [cytosol] + H2O [cytosol] + L-Valine [periplasm] -> ADP [cytosol] + H+ [cytosol] + Phosphate [cytosol] + L-Valine [cytosol]
   Genes: (k141_21_416 and k141_21_511 and k141_5_7) or (k141_28_286 and k141_28_287 and k141_28_288 and k141_28_289)

129. Xanthine transport in via proton symport (periplasm)
   H+ [periplasm] + Xanthine [periplasm] -> H+ [cytosol] + Xanthine [cytosol]
   Genes: k141_21_279 or k141_21_364

130. D-xylose transport via ABC system (periplasm)
   ATP [cytosol] + H2O [cytosol] + D-Xylose [periplasm] -> ADP [cytosol] + H+ [cytosol] + Phosphate [cytosol] + D-Xylose [cytosol]
   Genes: k141_21_404 or (k141_19_74 and k141_21_404)

131. D-xylose transport in via proton symport (periplasm)
   H+ [periplasm] + D-Xylose [periplasm] -> H+ [cytosol] + D-Xylose [cytosol]
   Genes: k141_20_120 or k141_28_219

132. 4-hydroxybenzoate transport out via antiporter
   4-Hydroxybenzoate [cytosol] + H+ [periplasm] -> 4-Hydroxybenzoate [periplasm] + H+ [cytosol]

133. UHBZ1t LPAREN pp RPAREN
   4-Hydroxybenzoate [periplasm] + H+ [periplasm] -> 4-Hydroxybenzoate [cytosol] + H+ [cytosol]
   Genes: k141_20_120

134. Autoinducer-2 ABC transporter
   ATP [cytosol] + H2O [cytosol] + (2R,4S)-2-methyl-2,3,3,4-tetrahydroxytetrahydrofuran [periplasm] -> ADP [cytosol] + H+ [cytosol] + (2R,4S)-2-methyl-2,3,3,4-tetrahydroxytetrahydrofuran [cytosol] + Phosphate [cytosol]
   Genes: k141_19_74 and k141_21_403

135. Quorum signal AI-2 exporter
   (2R,4S)-2-methyl-2,3,3,4-tetrahydroxytetrahydrofuran [cytosol] -> (2R,4S)-2-methyl-2,3,3,4-tetrahydroxytetrahydrofuran [periplasm]

136. L-arabinose transport via ABC system (periplasm), EC 3.6.3.17
   L-Arabinose [periplasm] + ATP [cytosol] + H2O [cytosol] -> ADP [cytosol] + L-Arabinose [cytosol] + H+ [cytosol] + Phosphate [cytosol]
   Genes: k141_21_405

137. L-arabinose transport via proton antiport (periplasm)
   L-Arabinose [cytosol] + H+ [periplasm] -> L-Arabinose [periplasm] + H+ [cytosol]
   Genes: k141_20_67 or k141_21_402

138. Arginine/agmatine antiport (periplasm)
   Agmatine [cytosol] + L-Arginine [periplasm] <-> Agmatine [periplasm] + L-Arginine [cytosol]

139. Arginine/ornithine antiporter (periplasm)
   L-Arginine [periplasm] + Ornithine [cytosol] <-> L-Arginine [cytosol] + Ornithine [periplasm]

140. L-arginine transport out via proton antiport (cytoplasm to periplasm)
   L-Arginine [cytosol] + H+ [periplasm] -> L-Arginine [periplasm] + H+ [cytosol]

141. L-arginine transport via ABC system (periplasm), EC 3.6.3.21
   L-Arginine [periplasm] + ATP [cytosol] + H2O [cytosol] -> ADP [cytosol] + L-Arginine [cytosol] + H+ [cytosol] + Phosphate [cytosol]
   Genes: k141_21_360 or k141_21_413 or (k141_21_300 and k141_5_6) or (k141_21_413 and k141_27_6) or (k141_21_413 and k141_5_6) or (k141_21_417 and k141_21_418) or (k141_10_16 and k141_21_300 and k141_5_7) or (k141_10_16 and k141_21_301 and k141_5_7) or (k141_21_300 and k141_21_413 and k141_5_6) or (k141_21_301 and k141_21_413 and k141_25_75) or (k141_21_413 and k141_5_6 and k141_5_8) or (k141_21_416 and k141_21_511 and k141_5_7)

142. L lysine transport in via proton symport  periplasm
   L-Arginine [periplasm] + H+ [periplasm] -> L-Arginine [cytosol] + H+ [cytosol]
   Genes: k141_14_11

143. Ornithine transport via ABC system (periplasm), EC 3.6.3.21
   ATP [cytosol] + H2O [cytosol] + Ornithine [periplasm] -> ADP [cytosol] + H+ [cytosol] + Ornithine [cytosol] + Phosphate [cytosol]
   Genes: k141_21_360 or k141_21_413 or (k141_21_300 and k141_5_6) or (k141_21_413 and k141_5_6) or (k141_21_300 and k141_21_413 and k141_5_6) or (k141_21_413 and k141_5_6 and k141_5_8) or (k141_21_300 and k141_21_413 and k141_21_417 and k141_21_509)

144. Cadmium (Cd+2) transport out via proton antiport (periplasm)
   Cadmium [cytosol] + H+ [periplasm] + Potassium [periplasm] -> Cadmium [periplasm] + H+ [cytosol] + Potassium [cytosol]
   Genes: k141_20_76

145. Ammonium transport out via K+ antiport (periplasm)
   Potassium [cytosol] + Ammonium [periplasm] -> Potassium [periplasm] + Ammonium [cytosol]
   Genes: k141_25_62

146. Cobalt transport out via proton antiporter (periplasm)
   Co2+ [cytosol] + H+ [periplasm] + Potassium [periplasm] -> Co2+ [periplasm] + H+ [cytosol] + Potassium [cytosol]
   Genes: k141_20_76

147. Nickel transport out via antiport (periplasm)
   H+ [periplasm] + Potassium [periplasm] + Nickel [cytosol] -> H+ [cytosol] + Potassium [cytosol] + Nickel [periplasm]
   Genes: k141_20_76

148. Zinc transport out via antiport (periplasm)
   H+ [periplasm] + Potassium [periplasm] + Zinc [cytosol] -> H+ [cytosol] + Potassium [cytosol] + Zinc [periplasm]
   Genes: k141_20_76

149. Chromate transport via ABC system (periplasm)
   ATP [cytosol] + Chromate [periplasm] + H2O [cytosol] -> ADP [cytosol] + Chromate [cytosol] + H+ [cytosol] + Phosphate [cytosol]
   Genes: k141_27_6 or (k141_20_68 and k141_8_62)

150. Chromate transport out via proton antiport (cytoplasm to periplasm)
   Chromate [cytosol] + H+ [periplasm] -> Chromate [periplasm] + H+ [cytosol]

151. L-cysteine export via ABC system (cytoplasm to periplasm), EC 3.6.3.21
   ATP [cytosol] + L-Cysteine [cytosol] + H2O [cytosol] -> ADP [cytosol] + L-Cysteine [periplasm] + H+ [cytosol] + Phosphate [cytosol]
   Genes: k141_7_5 or (k141_21_274 and k141_7_5)

152. L-cysteine uptake via ABC system (periplasm), EC 3.6.3.21
   ATP [cytosol] + L-Cysteine [periplasm] + H2O [cytosol] -> ADP [cytosol] + L-Cysteine [cytosol] + H+ [cytosol] + Phosphate [cytosol]
   Genes: k141_21_300 and k141_21_301 and k141_21_302

153. D-arabinose transport via ABC system (periplasm)
   D Arabinose [periplasm] + ATP [cytosol] + H2O [cytosol] -> ADP [cytosol] + D Arabinose [cytosol] + H+ [cytosol] + Phosphate [cytosol]
   Genes: k141_21_405

154. D-arabinose transport via proton antiport (periplasm)
   D Arabinose [cytosol] + H+ [periplasm] -> D Arabinose [periplasm] + H+ [cytosol]

155. Glycine betaine transport via ABC system (periplasm)
   ATP [cytosol] + Glycine betaine [periplasm] + H2O [cytosol] -> ADP [cytosol] + Glycine betaine [cytosol] + H+ [cytosol] + Phosphate [cytosol]
   Genes: k141_21_209 or k141_21_506 or k141_28_304

156. Glycine betaine transport via proton antiport (periplasm)
   Glycine betaine [cytosol] + H+ [periplasm] -> Glycine betaine [periplasm] + H+ [cytosol]

157. Glycine betaine transport via proton symport (periplasm)
   Glycine betaine [periplasm] + H+ [periplasm] -> Glycine betaine [cytosol] + H+ [cytosol]
   Genes: k141_21_424

158. Glycine transport in via proton symport (periplasm)
   Glycine [periplasm] + H+ [periplasm] -> Glycine [cytosol] + H+ [cytosol]
   Genes: k141_25_91

159. Glycine transport via facillitated diffusion
   Glycine [cytosol] <-> Glycine [periplasm]
   Genes: k141_14_122

160. Glutathione export via ABC system (cytoplasm to periplasm)
   ATP [cytosol] + Reduced glutathione [cytosol] + H2O [cytosol] -> ADP [cytosol] + Reduced glutathione [periplasm] + H+ [cytosol] + Phosphate [cytosol]
   Genes: k141_0_52 or k141_7_5 or (k141_21_274 and k141_7_5)

161. Reduced glutathione via ABC system (periplasm)
   ATP [cytosol] + Reduced glutathione [periplasm] + H2O [cytosol] -> ADP [cytosol] + Reduced glutathione [cytosol] + H+ [cytosol] + Phosphate [cytosol]
   Genes: k141_20_101 and k141_20_129 and k141_20_130

162. Lactose transport via proton aniport (periplasm)
   H+ [periplasm] + Lactose [cytosol] -> H+ [cytosol] + Lactose [periplasm]
   Genes: k141_20_67 or k141_21_402

163. Lactose transport via proton symport (periplasm)
   H+ [periplasm] + Lactose [periplasm] -> H+ [cytosol] + Lactose [cytosol]
   Genes: k141_20_30

164. L-lysine transport via ABC system (periplasm), EC 3.6.3.21
   ATP [cytosol] + H2O [cytosol] + L-Lysine [periplasm] -> ADP [cytosol] + H+ [cytosol] + L-Lysine [cytosol] + Phosphate [cytosol]
   Genes: k141_21_360 or k141_21_413 or (k141_21_300 and k141_21_416) or (k141_21_300 and k141_5_6) or (k141_21_413 and k141_5_6) or (k141_21_417 and k141_21_418) or (k141_21_300 and k141_21_413 and k141_5_6) or (k141_21_413 and k141_5_6 and k141_5_8) or (k141_21_300 and k141_21_413 and k141_21_417 and k141_21_509)

165. L-lysine transport out via proton antiport (cytoplasm to periplasm)
   H+ [periplasm] + L-Lysine [cytosol] -> H+ [cytosol] + L-Lysine [periplasm]

166. L-lysine transport in via proton symport (periplasm)
   H+ [periplasm] + L-Lysine [periplasm] -> H+ [cytosol] + L-Lysine [cytosol]
   Genes: k141_14_11

167. Melibiose transport in via symport (periplasm)
   H+ [periplasm] + Melibiose [periplasm] -> H+ [cytosol] + Melibiose [cytosol]
   Genes: k141_28_219

168. Melibiose transport in via antiport (periplasm)
   H+ [periplasm] + Melibiose [cytosol] -> H+ [cytosol] + Melibiose [periplasm]
   Genes: k141_20_67 or k141_21_402

169. L-phenylalanine reversible transport via proton symport (periplasm)
   H+ [periplasm] + L-Phenylalanine [periplasm] -> H+ [cytosol] + L-Phenylalanine [cytosol]
   Genes: k141_25_119 or k141_25_99

170. L-phenylalanine transport out (periplasm)
   L-Phenylalanine [cytosol] -> L-Phenylalanine [periplasm]
   Genes: k141_25_119

171. Spermidine transport via ABC system (periplasm), EC 3.6.3.31
   ATP [cytosol] + H2O [cytosol] + Spermidine [periplasm] -> ADP [cytosol] + H+ [cytosol] + Phosphate [cytosol] + Spermidine [cytosol]
   Genes: k141_15_10 or k141_20_68 or k141_21_313 or k141_21_523 or (k141_12_2 and k141_28_304)

172. Spermidine transport out via proton antiport (periplasm)
   H+ [periplasm] + Spermidine [cytosol] -> H+ [cytosol] + Spermidine [periplasm]

173. L-tryptophan reversible transport via proton symport (periplasm)
   H+ [periplasm] + L-Tryptophan [periplasm] -> H+ [cytosol] + L-Tryptophan [cytosol]
   Genes: k141_25_119 or k141_25_99

174. L-tryptophan transport out (periplasm)
   L-Tryptophan [cytosol] -> L-Tryptophan [periplasm]
   Genes: k141_25_119

175. L-tyrosine reversible transport via proton symport (periplasm)
   H+ [periplasm] + L-Tyrosine [periplasm] -> H+ [cytosol] + L-Tyrosine [cytosol]
   Genes: k141_25_119 or k141_25_99

176. L-tyrosine transport out (periplasm)
   L-Tyrosine [cytosol] -> L-Tyrosine [periplasm]
   Genes: k141_25_119

177. Uracil transport in via proton symport (periplasm)
   H+ [periplasm] + Uracil [periplasm] -> H+ [cytosol] + Uracil [cytosol]
   Genes: k141_21_279 or k141_21_364

178. Uracil export via facillitated diffusion (periplasm)
   Uracil [cytosol] -> Uracil [periplasm]